AGORA2 Staphylococcus aureus M0780: Heme synthesis
Organism: Staphylococcus aureus M0780
10 reactions and 10 genes.

1. glutamate-1-semialdehyde aminotransferase, EC 5.4.3.8
   L-Glutamate 1-semialdehyde <=> 5-Amino-4-oxopentanoate  (cytosol)
   Genes: U3G_RS11680 or U3G_RS12820
   MetaNetX MNXR2422

2. Porphobilinogen Synthase, EC 4.2.1.24
   2 5-Amino-4-oxopentanoate => 2 Water + proton + Porphobilinogen  (cytosol)
   Genes: U3G_RS11685
   Rhea 24067; KEGG R00036; MetaNetX MNXR103095

3. Hydroxymethylbilane Synthase, EC 2.5.1.61, 4.3.1.8
   Water + 4 Porphobilinogen => Hydroxymethylbilane + 4 Ammonium  (cytosol)
   Genes: U3G_RS11695
   Rhea 13188; KEGG R00084; MetaNetX MNXR100658

4. Uroporphyrinogen-Iii Synthase, EC 4.2.1.75
   Hydroxymethylbilane => Water + Uroporphyrinogen III  (cytosol)
   Genes: U3G_RS11690
   KEGG R03165; MetaNetX MNXR105139

5. Uroporphyrinogen Decarboxylase (Uroporphyrinogen Iii), EC 4.1.1.37
   4 proton + Uroporphyrinogen III => 4 Carbon dioxide + Coproporphyrinogen III  (cytosol)
   Genes: U3G_RS12520
   KEGG R03197; MetaNetX MNXR105140

6. Coproporphyrinogen Oxidase (O2 Required), EC 1.3.3.3
   Coproporphyrinogen III + 2 proton + O2 => 2 Carbon dioxide + 2 Water + Protoporphyrinogen IX  (cytosol)
   Genes: U3G_RS11275
   Rhea 18260; KEGG R03220; MetaNetX MNXR96880

7. protoporphyrin hydrolase, EC 1.3.3.4
   3 O2 + 2 Protoporphyrinogen IX => 6 Water + 2 Protoporphyrin  (cytosol)
   Genes: U3G_RS12510
   MetaNetX MNXR69777

8. Ferrochelatase, Cytosol
   Fe2+ + Protoporphyrin => 2 proton + Protoheme  (cytosol)
   Genes: U3G_RS12515
   MetaNetX MNXR70157

9. Heme O synthase, EC 2.5.1.-
   Farnesyl diphosphate + Water + Protoheme => Heme O + Diphosphate  (cytosol)
   Genes: U3G_RS08985
   MetaNetX MNXR83103

10. uroporphyrinogen decarboxylase (uroporphyrinogen I), EC 4.1.1.37
   UroporphyrinogenI + 4 proton => 4 Carbon dioxide + Coproporphyrinogen I  (cytosol)
   Genes: U3G_RS12520
   MetaNetX MNXR5289

Genes: U3G_RS11275, U3G_RS12515, U3G_RS11680, U3G_RS12820, U3G_RS08985, U3G_RS11695, U3G_RS11685, U3G_RS12510, U3G_RS11690, U3G_RS12520